Exchange and demand reactions in Bacillus subtilis subsp. subtilis str. 168
Subsystem of Mergem of iYO844 translated to bigg (mergem v1.1.0) (felipeg210303/B.-subtilis-FBA), a genome-scale metabolic model of Bacillus subtilis subsp. subtilis str. 168. It holds 154 reactions.

Boundary reactions, extracellular space, leaves the system: Cytosine; 5-Methylthio-D-ribose; DTMP; 6-Phospho-D-gluconate; Crotonobetaine; Copper; Alpha L Arabinan; Ectoine; D-Cysteine; L-Cysteine; L-Cystathionine; L-Cysteate; Cytidine; L Arabinitol; Deoxyadenosine; Dextrin; Dihydroxyacetone; Acetoacetate; Ferrichrome C24H38FeN9O11; Diacetyl; Djenkolate; Ferroxamine C25H46FeN6O8; N-Acetyl-D-mannosamine; N-Acetylneuraminate; D-Fructose; R Acetoin; Adenine; Beta-Alanine; Ala L Thr L; Ala L asp L; Ala Gln; Ala L glu L; L alanylglycine; Ala His; Ala Leu; Galactitol; D-Galacturonate; D-Glucosamine 6-phosphate; D-Glucosamine; D Gluconate; D-Glucarate; D-Glucuronate; D-Glutamate; D-Alanyl-D-alanine; Allantoin; AMP; Mature Bacillus subtilis amylase; Antimonite Sb; D-Glucose 1-phosphate; L-Glutamate; D Arabinose; L-Arabinose; L Arginine phosphate; ARSENOBETAINE C5H11AsO2; Arsenate AsHO4; Arsenite AsH3O3; L-Asparagine; Bile acid; Butanesulfonate; Cob II alamin C62H88CoN13O14P; Puromycin; Cadmium; Gly asn L; Cys Gly; Raffinose; D-Ribose; Gly asp L; Riboflavin; L-Rhamnose; Gly Gln; Chorismate; Salicin; Gly glu L; D-Serine; L-Citrulline; CMP; Gly Met; Spermidine; Co2+; Chromate; L Sorbose; Starch; Mature Bacillus subtilis subtilisin; Succinate; Gly pro L; Sulfoacetate; Thioglycolate; Glycolate; Glycogen; Guanosine; Thymine; Reduced glutathione; Thymidine; Trimetaphosphate; Trehalose; L-Tryptophan; Hydrogen peroxide; L-Tyrosine; Hexanesulfonate; L-Valine; Xanthine; Xanthosine; D-Xylose; Zinc; Mercury charged 2 Hg; Hydroquinone; Myo-Inositol; L-Lactate; Lanthionine; Lactose; L-Leucine; Lipoate; L-Lysine; Alpha Methyl D glucoside; D-Mannose 1-phosphate; 3 UMP; Beta Methylglucoside; Melibiose; D-Methionine; Met L ala L; L-Methionine; L methionine R oxide; L Methionine S oxide; Manganese; D-Mannitol; Molybdate; MOPS; Nickel; Nitrite; Nitrate; L Ornithine; Palatinose; 4-Aminobutanoate; L-Phenylalanine; (R)-Pantothenate; Propionate (n-C3:0); Diphosphate; Proline betaine; D-O-Phosphoserine; 2-Dehydro-3-deoxy-D-gluconate; 2 Hydroxymethyl phenol; D-Glycerate 2-phosphate; 2-Phosphoglycolate; 3 aminobutanoic acid; 3 AMP; 3 CMP; 3-Phospho-D-glycerate.

Boundary reactions, extracellular space, both ways: D-Glucose; Sulfate; Potassium; Magnesium; Sodium; Ammonium.

Boundary reactions, extracellular space, enters the system: O2.